Lactobacillus rhamnosus LMS2-1 (Tjmoutinho/Lactobacillus): Naphthalene degradation
Organism: Lacticaseibacillus rhamnosus
7 reactions and 3 genes.
The model file names no subsystems; reactions are grouped by the subsystem or pathway that their identifiers have in BiGG, VMH, KEGG or MetaCyc, so a group may be only a fragment of its pathway.

1. rxn04723, EC 1.2.1.-
   H2O + NAD + 3-Methylsalicylaldehyde ⇌ NADH + 2 H+ + 3-Methylsalicylate  (cytosol)
   Genes: 525361_._3_._peg_._1557

2. (2-naphthyl)methanol:NAD+ oxidoreductase, EC 1.1.1.1
   NAD + (2-Naphthyl)methanol ⇌ NADH + H+ + 2-Naphthaldehyde  (cytosol)
   Genes: 525361_._3_._peg_._1177 or 525361_._3_._peg_._1869

3. rxn04737, EC 1.2.1.-
   H2O + NAD + 2-Naphthaldehyde ⇌ NADH + 2 H+ + 2-Naphthoic acid  (cytosol)
   Genes: 525361_._3_._peg_._1557

4. salicylaldehyde:NAD+ oxidoreductase, EC 1.2.1.-, 1.2.1.65
   H2O + NAD + Salicylaldehyde ⇌ NADH + 2 H+ + SALC  (cytosol)
   Genes: 525361_._3_._peg_._1557

5. 1-hydroxymethylnaphthalene:NAD+ oxidoreductase, EC 1.1.1.1
   NAD + 1-Naphthalenemethanol ⇌ NADH + H+ + 1-Naphthaldehyde  (cytosol)
   Genes: 525361_._3_._peg_._1177 or 525361_._3_._peg_._1869

6. rxn04727, EC 1.2.1.-
   H2O + NAD + 1-Naphthaldehyde ⇌ NADH + 2 H+ + 1-Naphthoic acid  (cytosol)
   Genes: 525361_._3_._peg_._1557

7. rxn04744, EC 1.2.1.-
   H2O + NAD + 4-Hydroxymethylsalicylaldehyde ⇌ NADH + 2 H+ + 4-Hydroxymethylsalicylate  (cytosol)
   Genes: 525361_._3_._peg_._1557

Genes: 525361_._3_._peg_._1557, 525361_._3_._peg_._1177, 525361_._3_._peg_._1869